A KEGG organism pathway
Organism: Xenorhabdus bovienii SS-2004 (Prokaryotes > Bacteria > Enterobacteria > Xenorhabdus)
Derived from the reference map by orthology, which does not show that the pathway is active here.

[Reaction sequence 1]
(1) L-Valine <=> 3-Methyl-2-oxobutanoic acid. L-Valine + 2-Oxoglutarate <=> 3-Methyl-2-oxobutanoic acid + L-Glutamate (R01214, EC 2.6.1.42). Catalysed by branched-chain amino acid aminotransferase: ilvE (XBJ1_4193).
(2) 3-Methyl-2-oxobutanoic acid => 2-Dehydropantoate. 5,10-Methylenetetrahydrofolate + 3-Methyl-2-oxobutanoic acid + H2O <=> Tetrahydrofolate + 2-Dehydropantoate (R01226, EC 2.1.2.11). Catalysed by 3-methyl-2-oxobutanoate hydroxymethyltransferase: panB (XBJ1_3672).
(3) 2-Dehydropantoate <=> (R)-Pantoate. (R)-Pantoate + NADP+ <=> 2-Dehydropantoate + NADPH + H+ (R02472, EC 1.1.1.169). Catalysed by 2-dehydropantoate 2-reductase: panE (XBJ1_1654).
(4) New starting compound: L-Aspartate => beta-Alanine. L-Aspartate <=> beta-Alanine + CO2 (R00489, EC 4.1.1.11). Catalysed by aspartate 1-decarboxylase: panD (XBJ1_3678).
(5) (R)-Pantoate + beta-Alanine => Pantothenate. ATP + (R)-Pantoate + beta-Alanine <=> AMP + Diphosphate + Pantothenate (R02473, EC 6.3.2.1). Catalysed by pantoate--beta-alanine ligase: panC (XBJ1_3673).

[Reaction sequence 2]
(1) Pantothenate => D-4'-Phosphopantothenate. ATP + Pantothenate <=> ADP + D-4'-Phosphopantothenate (R03018, EC 2.7.1.33). Catalysed by type I pantothenate kinase: coaA (XBJ1_4251).
(2) D-4'-Phosphopantothenate => (R)-4'-Phosphopantothenoyl-L-cysteine. CTP + D-4'-Phosphopantothenate + L-Cysteine <=> CMP + Diphosphate + (R)-4'-Phosphopantothenoyl-L-cysteine (R04231, EC 6.3.2.5). Catalysed by phosphopantothenoylcysteine decarboxylase / phosphopantothenate---cysteine ligase: dfp (XBJ1_4362).
(3) (R)-4'-Phosphopantothenoyl-L-cysteine => Pantetheine 4'-phosphate. (R)-4'-Phosphopantothenoyl-L-cysteine <=> Pantetheine 4'-phosphate + CO2 (R03269, EC 4.1.1.36). Catalysed by phosphopantothenoylcysteine decarboxylase / phosphopantothenate---cysteine ligase: dfp.
(4) Pantetheine 4'-phosphate <=> Dephospho-CoA. ATP + Pantetheine 4'-phosphate <=> Diphosphate + Dephospho-CoA (R03035, EC 2.7.7.3). Catalysed by pantetheine-phosphate adenylyltransferase: coaD (XBJ1_4351).
(5) Dephospho-CoA => CoA. ATP + Dephospho-CoA <=> ADP + CoA (R00130, EC 2.7.1.24). Catalysed by dephospho-CoA kinase: coaE (XBJ1_3462).

[Further reactions]
  3-Aminopropanal => beta-Alanine. 3-Aminopropanal + NAD+ + H2O <=> beta-Alanine + NADH + H+ (R00904, EC 1.2.1.3). Catalysed by aldehyde dehydrogenase (NAD+): aldB (XBJ1_3649).
  Pantetheine 4'-phosphate <=> Dephospho-CoA. Dephospho-CoA + H2O <=> Pantetheine 4'-phosphate + AMP (R03036, EC 3.6.1.9). Catalysed by nucleoside triphosphate diphosphatase: XBJ1_3653.
  Acyl-carrier protein => Pantetheine 4'-phosphate + Apo-[acyl-carrier protein]. Acyl-carrier protein + H2O <=> Pantetheine 4'-phosphate + Apo-[acyl-carrier protein] (R01623, EC 3.1.4.14). Catalysed by acyl carrier protein phosphodiesterase: XBJ1_1681.
  Pyruvate => (S)-2-Acetolactate. (S)-2-Acetolactate + CO2 <=> 2 Pyruvate (R00226, EC 2.2.1.6). Catalysed by acetolactate synthase I/II/III large subunit: ilvI (XBJ1_3488), ilvI (XBJ1_4195), XBJ1_3901; acetolactate synthase I/III small subunit: ilvH (XBJ1_3487); acetolactate synthase II small subunit: ilvM (XBJ1_4194).
  (S)-2-Acetolactate => (R)-2,3-Dihydroxy-3-methylbutanoate. (R)-2,3-Dihydroxy-3-methylbutanoate + NADP+ <=> (S)-2-Acetolactate + NADPH + H+ (R04439, EC 1.1.1.86). Catalysed by ketol-acid reductoisomerase: ilvC (XBJ1_4189).
  (R)-2,3-Dihydroxy-3-methylbutanoate => 3-Methyl-2-oxobutanoic acid. (R)-2,3-Dihydroxy-3-methylbutanoate <=> 3-Methyl-2-oxobutanoic acid + H2O (R04441, EC 4.2.1.9). Catalysed by dihydroxy-acid dehydratase: ilvD (XBJ1_4192).
  Pantetheine => Pantetheine 4'-phosphate. ATP + Pantetheine <=> ADP + Pantetheine 4'-phosphate (R02971, EC 2.7.1.33). Catalysed by type I pantothenate kinase: coaA.
  N-((R)-Pantothenoyl)-L-cysteine => (R)-4'-Phosphopantothenoyl-L-cysteine. ATP + N-((R)-Pantothenoyl)-L-cysteine <=> ADP + (R)-4'-Phosphopantothenoyl-L-cysteine (R04391, EC 2.7.1.33). Catalysed by type I pantothenate kinase: coaA.

The pathway described above: Pantothenate and CoA biosynthesis - Xenorhabdus bovienii SS-2004
KEGG pathway xbo00770
Class: Metabolism > Metabolism of cofactors and vitamins

[Modules complete in this genome]
  Valine/isoleucine biosynthesis, pyruvate => valine / 2-oxobutanoate => isoleucine (M00019)
  Pantothenate biosynthesis, valine/L-aspartate => pantothenate (M00119)
  Coenzyme A biosynthesis, pantothenate => CoA (M00120)
